1,3-dimethylbenzene degradation to 3-methylbenzoate in an organism or community that the file does not name
Subsystem of Faecimonas_sp017886705_corn_gapFilled_adapted (ParkinsonLab/Chicken_microbiome), a genome-scale metabolic model of an organism or community that the file does not name. It holds 6 reactions and 1 gene.

1. 4-hydroxybenzaldehyde:NAD+ oxidoreductase, EC 1.2.1.28
   H2O + NAD + p-Hydroxybenzaldehyde <-> 2 H+ + NADH + 4-Hydroxybenzoate  (cytosol)

2. Benzaldehyde:NAD+ oxidoreductase, EC 1.2.1.28
   H2O + NAD + Benzaldehyde <-> 2 H+ + NADH + Benzoate  (cytosol)
   Genes: k141_131_7988_9412

3. p-Methylbenzaldehyde:NADP+ oxidoreductase, EC 1.2.1.28
   H2O + NADP + p-Tolualdehyde <-> 2 H+ + NADPH + Toluate  (cytosol)

4. rxn03934, EC 1.2.1.28
   H2O + NADP + o-Tolualdehyde <-> 2 H+ + NADPH + o-Toluate  (cytosol)

5. rxn03935, EC 1.2.1.28
   H2O + NADP + m-Tolualdehyde <-> 2 H+ + NADPH + m-toluate  (cytosol)

6. 3-hydroxybenzaldehyde:NAD+ oxidoreductase, EC 1.2.1.28
   H2O + NAD + 3-Hydroxybenzaldehyde <-> 2 H+ + NADH + 3-Hydroxybenzoate  (cytosol)